YT_bin_42_pep (JianfengLiu1/Biohydrogen_GEMs_iMeta): Transport, extracellular
Organism: an organism or community that the file does not name
17 reactions and 13 genes.
The model file names no subsystems; reactions are grouped by the subsystem or pathway that their identifiers have in BiGG, VMH, KEGG or MetaCyc, so a group may be only a fragment of its pathway.

1. Acetaldehyde reversible transport (ACALDt)
   Acetaldehyde [extracellular space] <-> Acetaldehyde [cytosol]
   Genes: none (spontaneous)

2. N-acetyl-D-mannosamine transport via PTS (ACMANApts)
   N-Acetyl-D-mannosamine [extracellular space] + Phosphoenolpyruvate [cytosol] -> N-Acetyl-D-mannosamine 6-phosphate [cytosol] + Pyruvate [cytosol]
   Genes: YT_bin_42_GM001440

3. L arganine reversible transport via proton symport (ARGt2r)
   L-Arginine [extracellular space] + H+ [extracellular space] -> L-Arginine [cytosol] + H+ [cytosol]
   Genes: YT_bin_42_GM001766

4. Benzoate transport (diffusion) (BZt)
   Benzoate [extracellular space] <-> Benzoate [cytosol]
   Genes: none (spontaneous)

5. CO2 transporter via diffusion (CO2t)
   CO2 [extracellular space] <-> CO2 [cytosol]
   Genes: none (spontaneous)

6. Deoxyribose transport via ABC system (DRIBabc)
   ATP [cytosol] + Deoxyribose [extracellular space] + H2O [cytosol] -> ADP [cytosol] + Deoxyribose [cytosol] + H+ [cytosol] + Phosphate [cytosol]
   Genes: YT_bin_42_GM000730

7. Iron  II  transport (FE2t)
   Fe2+ [extracellular space] -> Fe2+ [cytosol]
   Genes: YT_bin_42_GM000313 or YT_bin_42_GM000523 or YT_bin_42_GM001103

8. Fructose transport via PEP:Pyr PTS (f6p generating) (FRUpts2)
   D-Fructose [extracellular space] + Phosphoenolpyruvate [cytosol] -> D-Fructose 6-phosphate [cytosol] + Pyruvate [cytosol]
   Genes: YT_bin_42_GM000185 or YT_bin_42_GM001367 or YT_bin_42_GM001373

9. H2O transport via diffusion (H2Ot)
   H2O [extracellular space] <-> H2O [cytosol]
   Genes: none (spontaneous)

10. Maltotetraose transport via ABC system (MALTTTRabc), EC 3.6.3
   ATP [cytosol] + H2O [cytosol] + Maltotetraose [extracellular space] -> ADP [cytosol] + H+ [cytosol] + Maltotetraose [cytosol] + Phosphate [cytosol]
   Genes: YT_bin_42_GM000069 and YT_bin_42_GM000070

11. Nicotinic acid transport (NACt)
   Nicotinate [extracellular space] <-> Nicotinate [cytosol]

12. NMN permease (NMNP)
   NMN [extracellular space] -> NMN [cytosol]

13. Phosphate reversible transport via symport (PIt2r)
   H+ [extracellular space] + Phosphate [extracellular space] -> H+ [cytosol] + Phosphate [cytosol]
   Genes: YT_bin_42_GM001506

14. Putrescine/ornithine antiporter (PTRCORNt7)
   Ornithine [cytosol] + Putrescine [extracellular space] <-> Ornithine [extracellular space] + Putrescine [cytosol]

15. Spermidine transport in via proton antiport (SPMDt3i)
   H+ [extracellular space] + Spermidine [cytosol] -> H+ [cytosol] + Spermidine [extracellular space]

16. D xylose reversible transport (XYLt)
   D-Xylose [extracellular space] <-> D-Xylose [cytosol]
   Genes: YT_bin_42_GM001415

17. Major Facilitator(MFS) TCDB:2.A.1.44.1 (r2535)
   L-Homoserine [extracellular space] <-> L-Homoserine [cytosol]

Genes: YT_bin_42_GM001440, YT_bin_42_GM001766, YT_bin_42_GM000730, YT_bin_42_GM000313, YT_bin_42_GM000523, YT_bin_42_GM001103, YT_bin_42_GM000185, YT_bin_42_GM001367, YT_bin_42_GM001373, YT_bin_42_GM000069, YT_bin_42_GM000070, YT_bin_42_GM001506, YT_bin_42_GM001415